A KEGG organism pathway
Organism: Xanthomonas citri pv. citri MN11 (Prokaryotes > Bacteria > other Gammaproteobacteria > Xanthomonas) (part 3 of 8)
Derived from the reference map by orthology, which does not show that the pathway is active here.

[Reaction sequence 20]
8) (S)-Malate <=> Oxaloacetate. Reaction R00342 (J163_01129), as in step 10 of reaction sequence 3.

[Reaction sequence 21]
1) Phosphoenolpyruvate + D-Erythrose 4-phosphate <=> 2-Dehydro-3-deoxy-D-arabino-heptonate 7-phosphate. Phosphoenolpyruvate + D-Erythrose 4-phosphate + H2O <=> 2-Dehydro-3-deoxy-D-arabino-heptonate 7-phosphate + Orthophosphate (R01826, EC 2.5.1.54). Catalysed by 3-deoxy-7-phosphoheptulonate synthase: J163_00663, J163_01123.
2) 2-Dehydro-3-deoxy-D-arabino-heptonate 7-phosphate <=> 3-Dehydroquinate. 2-Dehydro-3-deoxy-D-arabino-heptonate 7-phosphate <=> 3-Dehydroquinate + Orthophosphate (R03083, EC 4.2.3.4). Catalysed by 3-dehydroquinate synthase: J163_03172.
3) 3-Dehydroquinate <=> 3-Dehydroshikimate. 3-Dehydroquinate <=> 3-Dehydroshikimate + H2O (R03084, EC 4.2.1.10). Catalysed by 3-dehydroquinate dehydratase I: J163_04333; 3-dehydroquinate dehydratase II: J163_00650.
4) 3-Dehydroshikimate <=> Shikimate. Shikimate + NADP+ <=> 3-Dehydroshikimate + NADPH + H+ (R02413, EC 1.1.1.25). Catalysed by shikimate dehydrogenase: J163_04161.
5) Shikimate <=> Shikimate 3-phosphate. ATP + Shikimate <=> ADP + Shikimate 3-phosphate (R02412, EC 2.7.1.71). Catalysed by shikimate kinase: J163_03171.
6) Shikimate 3-phosphate <=> 5-O-(1-Carboxyvinyl)-3-phosphoshikimate. Phosphoenolpyruvate + Shikimate 3-phosphate <=> Orthophosphate + 5-O-(1-Carboxyvinyl)-3-phosphoshikimate (R03460, EC 2.5.1.19). Catalysed by 3-phosphoshikimate 1-carboxyvinyltransferase: J163_01799.
7) 5-O-(1-Carboxyvinyl)-3-phosphoshikimate <=> Chorismate. 5-O-(1-Carboxyvinyl)-3-phosphoshikimate <=> Chorismate + Orthophosphate (R01714, EC 4.2.3.5). Catalysed by chorismate synthase: J163_02890.

[Reaction sequence 22]
1) D-Fructose 6-phosphate <=> D-Glucosamine 6-phosphate. L-Glutamine + D-Fructose 6-phosphate <=> L-Glutamate + D-Glucosamine 6-phosphate (R00768, EC 2.6.1.16). Catalysed by glutamine---fructose-6-phosphate transaminase (isomerizing): J163_00832, J163_03795.
2) D-Glucosamine 6-phosphate <=> alpha-D-Glucosamine 1-phosphate. alpha-D-Glucosamine 1-phosphate <=> D-Glucosamine 6-phosphate (R02060, EC 5.4.2.10). Catalysed by phosphoglucosamine mutase: J163_02877.
3) alpha-D-Glucosamine 1-phosphate <=> N-Acetyl-alpha-D-glucosamine 1-phosphate. Acetyl-CoA + alpha-D-Glucosamine 1-phosphate <=> CoA + N-Acetyl-alpha-D-glucosamine 1-phosphate (R05332, EC 2.3.1.157). Catalysed by bifunctional UDP-N-acetylglucosamine pyrophosphorylase / glucosamine-1-phosphate N-acetyltransferase: J163_03802.
4) N-Acetyl-alpha-D-glucosamine 1-phosphate <=> UDP-N-acetyl-alpha-D-glucosamine. UTP + N-Acetyl-alpha-D-glucosamine 1-phosphate <=> Diphosphate + UDP-N-acetyl-alpha-D-glucosamine (R00416, EC 2.7.7.23). Catalysed by bifunctional UDP-N-acetylglucosamine pyrophosphorylase / glucosamine-1-phosphate N-acetyltransferase: J163_03802.
5) UDP-N-acetyl-alpha-D-glucosamine <=> UDP-N-acetyl-3-(1-carboxyvinyl)-D-glucosamine. Phosphoenolpyruvate + UDP-N-acetyl-alpha-D-glucosamine <=> UDP-N-acetyl-3-(1-carboxyvinyl)-D-glucosamine + Orthophosphate (R00660, EC 2.5.1.7). Catalysed by UDP-N-acetylglucosamine 1-carboxyvinyltransferase: J163_03125.
6) UDP-N-acetyl-3-(1-carboxyvinyl)-D-glucosamine <=> UDP-N-acetylmuramate. UDP-N-acetylmuramate + NAD+ <=> UDP-N-acetyl-3-(1-carboxyvinyl)-D-glucosamine + NADH + H+ (R03191, EC 1.3.1.98). Catalysed by UDP-N-acetylmuramate dehydrogenase: J163_01948. Alternatively: UDP-N-acetylmuramate + NADP+ <=> UDP-N-acetyl-3-(1-carboxyvinyl)-D-glucosamine + NADPH + H+ (R03192, EC 1.3.1.98). Catalysed by UDP-N-acetylmuramate dehydrogenase: J163_01948.

[Reaction sequence 23]
1) Chorismate <=> Anthranilate. Chorismate + Ammonia <=> Anthranilate + Pyruvate + H2O (R00985, EC 4.1.3.27). Catalysed by anthranilate synthase component I: J163_00595; anthranilate synthase component II: J163_00597. Alternatively: Chorismate + L-Glutamine <=> Anthranilate + Pyruvate + L-Glutamate (R00986, EC 4.1.3.27). Catalysed by anthranilate synthase component I: J163_00595; anthranilate synthase component II: J163_00597.
2) Anthranilate <=> N-(5-Phospho-D-ribosyl)anthranilate. N-(5-Phospho-D-ribosyl)anthranilate + Diphosphate <=> Anthranilate + 5-Phospho-alpha-D-ribose 1-diphosphate (R01073, EC 2.4.2.18). Catalysed by anthranilate phosphoribosyltransferase: J163_00599.
3) N-(5-Phospho-D-ribosyl)anthranilate <=> 1-(2-Carboxyphenylamino)-1-deoxy-D-ribulose 5-phosphate (R03509, EC 5.3.1.24). Catalysed by phosphoribosylanthranilate isomerase: J163_02883.
4) 1-(2-Carboxyphenylamino)-1-deoxy-D-ribulose 5-phosphate <=> Indoleglycerol phosphate. 1-(2-Carboxyphenylamino)-1-deoxy-D-ribulose 5-phosphate <=> Indoleglycerol phosphate + CO2 + H2O (R03508, EC 4.1.1.48). Catalysed by indole-3-glycerol phosphate synthase: J163_00600.
5) Indoleglycerol phosphate <=> L-Tryptophan. L-Serine + Indoleglycerol phosphate <=> L-Tryptophan + D-Glyceraldehyde 3-phosphate + H2O (R02722, EC 4.2.1.20). Catalysed by tryptophan synthase alpha chain: J163_02879; tryptophan synthase beta chain: J163_02881.

[Reaction sequence 24]
1) Acetyl-CoA + Oxaloacetate <=> Citrate. Reaction R00351 (J163_03547, J163_01268), as in step 1 of reaction sequence 3.
2) Citrate <=> cis-Aconitate. Reaction R01325 (J163_02026, J163_02029), as in step 2 of reaction sequence 3.
3) cis-Aconitate <=> Isocitrate. Reaction R01900 (J163_02026, J163_02029), as in step 2 of reaction sequence 3.
4) Isocitrate <=> Glyoxylate. Isocitrate <=> Succinate + Glyoxylate (R00479, EC 4.1.3.1). Catalysed by isocitrate/methylisocitrate lyase: J163_00372.
5) Acetyl-CoA + Glyoxylate <=> (S)-Malate. (S)-Malate + CoA <=> Acetyl-CoA + H2O + Glyoxylate (R00472, EC 2.3.3.9). Catalysed by malate synthase: J163_00371.
6) (S)-Malate <=> Oxaloacetate. Reaction R00342 (J163_01129), as in step 10 of reaction sequence 3.

[Reaction sequence 25]
1) L-Aspartate <=> 4-Phospho-L-aspartate. Reaction R00480 (J163_01964, J163_03071), as in step 1 of reaction sequence 10.
2) 4-Phospho-L-aspartate <=> L-Aspartate 4-semialdehyde. Reaction R02291 (J163_02888), as in step 2 of reaction sequence 10.
3) L-Aspartate 4-semialdehyde <=> L-Homoserine. L-Homoserine + NAD+ <=> L-Aspartate 4-semialdehyde + NADH + H+ (R01773, EC 1.1.1.3). Catalysed by homoserine dehydrogenase: J163_03199; bifunctional aspartokinase / homoserine dehydrogenase 1: J163_01964. Alternatively: L-Homoserine + NADP+ <=> L-Aspartate 4-semialdehyde + NADPH + H+ (R01775, EC 1.1.1.3). Catalysed by homoserine dehydrogenase: J163_03199; bifunctional aspartokinase / homoserine dehydrogenase 1: J163_01964.
4) L-Homoserine <=> O-Phospho-L-homoserine. ATP + L-Homoserine <=> ADP + O-Phospho-L-homoserine (R01771, EC 2.7.1.39). Catalysed by homoserine kinase: J163_01965.
5) O-Phospho-L-homoserine <=> L-Threonine. O-Phospho-L-homoserine + H2O <=> L-Threonine + Orthophosphate (R01466, EC 4.2.3.1). Catalysed by threonine synthase: J163_01967.

[Reaction sequence 26]
1) UDP <=> dUDP. Reaction R02018 (J163_04202, J163_04201), as in step 7 of reaction sequence 16.
2) dUDP <=> dUTP. Reaction R02331 (J163_02162), as in step 8 of reaction sequence 16.
3) dUTP <=> dUMP. dUTP + H2O <=> dUMP + Diphosphate (R02100, EC 3.6.1.23). Catalysed by dUTP diphosphatase: J163_04064.
4) dUMP <=> dTMP. dUMP + 5,10-Methylenetetrahydrofolate <=> Dihydrofolate + dTMP (R02101, EC 2.1.1.45). Catalysed by thymidylate synthase: J163_00965.
5) dTMP <=> dTDP. ATP + dTMP <=> ADP + dTDP (R02094, EC 2.7.4.9). Catalysed by dTMP kinase: J163_04142.
6) dTDP <=> dTTP. ATP + dTDP <=> ADP + dTTP (R02093, EC 2.7.4.6). Catalysed by nucleoside-diphosphate kinase: J163_02162.

[Reaction sequence 27 (genes listed for only part of it)]
1) AMP <=> IMP. Reaction R00181. No gene is listed for this step.
2) IMP <=> Inosine. IMP + H2O <=> Inosine + Orthophosphate (R01126, EC 3.1.3.5). Catalysed by 5'-nucleotidase: J163_01744; 5'/3'-nucleotidase: J163_01867.
3) From the substrate of step 1: AMP <=> Adenosine. AMP + H2O <=> Adenosine + Orthophosphate (R00183, EC 3.1.3.5). Catalysed by 5'-nucleotidase: J163_01744; 5'/3'-nucleotidase: J163_01867.
4) Adenosine <=> Inosine. Adenosine + H2O <=> Inosine + Ammonia (R01560, EC 3.5.4.4). Catalysed by adenosine deaminase: J163_00423; purine-nucleoside/S-methyl-5'-thioadenosine phosphorylase / adenosine deaminase: J163_03376.
5) Inosine <=> Hypoxanthine. Inosine + Orthophosphate <=> Hypoxanthine + alpha-D-Ribose 1-phosphate (R01863, EC 2.4.2.1). Catalysed by purine-nucleoside/S-methyl-5'-thioadenosine phosphorylase / adenosine deaminase: J163_03376.
6) Hypoxanthine <=> Xanthine. Hypoxanthine + NAD+ + H2O <=> Xanthine + NADH + H+ (R01768, EC 1.17.1.4). Catalysed by xanthine dehydrogenase YagR molybdenum-binding subunit: J163_01320, J163_03060; xanthine dehydrogenase YagS FAD-binding subunit: J163_01321, J163_03061; xanthine dehydrogenase YagT iron-sulfur-binding subunit: J163_01322, J163_03062.
7) Xanthine <=> Urate. Xanthine + NAD+ + H2O <=> Urate + NADH + H+ (R02103, EC 1.17.1.4). Catalysed by xanthine dehydrogenase YagR molybdenum-binding subunit: J163_01320, J163_03060; xanthine dehydrogenase YagS FAD-binding subunit: J163_01321, J163_03061; xanthine dehydrogenase YagT iron-sulfur-binding subunit: J163_01322, J163_03062.

[Reaction sequence 28]
1) IMP <=> Xanthosine 5'-phosphate. IMP + NAD+ + H2O <=> Xanthosine 5'-phosphate + NADH + H+ (R01130, EC 1.1.1.205). Catalysed by IMP dehydrogenase: J163_02444.
2) Xanthosine 5'-phosphate <=> GMP. ATP + Xanthosine 5'-phosphate + Ammonia <=> AMP + Diphosphate + GMP (R01230, EC 6.3.5.2). Catalysed by GMP synthase (glutamine-hydrolysing): J163_02443, J163_04347. Alternatively: ATP + Xanthosine 5'-phosphate + L-Glutamine + H2O <=> AMP + Diphosphate + GMP + L-Glutamate (R01231, EC 6.3.5.2). Catalysed by GMP synthase (glutamine-hydrolysing): J163_02443, J163_04347.
3) GMP <=> GDP. ATP + GMP <=> ADP + GDP (R00332, EC 2.7.4.8). Catalysed by guanylate kinase: J163_03554.
4) GDP <=> GTP. ATP + GDP <=> ADP + GTP (R00330, EC 2.7.4.6). Catalysed by nucleoside-diphosphate kinase: J163_02162.

[Reaction sequence 29]
1) UMP <=> UDP. ATP + UMP <=> ADP + UDP (R00158, EC 2.7.4.22). Catalysed by uridylate kinase: J163_01561.
2) UDP <=> UTP. ATP + UDP <=> ADP + UTP (R00156, EC 2.7.4.6). Catalysed by nucleoside-diphosphate kinase: J163_02162.
3) UTP <=> CTP. ATP + UTP + Ammonia <=> ADP + Orthophosphate + CTP (R00571, EC 6.3.4.2). Catalysed by CTP synthase: J163_01858. Alternatively: ATP + UTP + L-Glutamine + H2O <=> ADP + Orthophosphate + CTP + L-Glutamate (R00573, EC 6.3.4.2). Catalysed by CTP synthase: J163_01858.
4) CTP <=> CDP. ATP + CDP <=> ADP + CTP (R00570, EC 2.7.4.6). Catalysed by nucleoside-diphosphate kinase: J163_02162.

[Reaction sequence 30]
1) D-Glucuronate <=> D-Fructuronate (R01482, EC 5.3.1.12). Catalysed by glucuronate isomerase: J163_04382.
2) D-Fructuronate <=> D-Mannonate. D-Mannonate + NAD+ <=> D-Fructuronate + NADH + H+ (R02454, EC 1.1.1.57). Catalysed by fructuronate reductase: J163_04365.
3) D-Mannonate <=> 2-Dehydro-3-deoxy-D-gluconate. D-Mannonate <=> 2-Dehydro-3-deoxy-D-gluconate + H2O (R05606, EC 4.2.1.8). Catalysed by mannonate dehydratase: J163_04362.
4) 2-Dehydro-3-deoxy-D-gluconate <=> 2-Dehydro-3-deoxy-6-phospho-D-gluconate. ATP + 2-Dehydro-3-deoxy-D-gluconate <=> ADP + 2-Dehydro-3-deoxy-6-phospho-D-gluconate (R01541, EC 2.7.1.45). Catalysed by 2-dehydro-3-deoxygluconokinase: J163_00255.
5) 2-Dehydro-3-deoxy-6-phospho-D-gluconate <=> Pyruvate + D-Glyceraldehyde 3-phosphate. 2-Dehydro-3-deoxy-6-phospho-D-gluconate <=> D-Glyceraldehyde 3-phosphate + Pyruvate (R05605, EC 4.1.2.14). Catalysed by 2-dehydro-3-deoxyphosphogluconate aldolase / (4S)-4-hydroxy-2-oxoglutarate aldolase: J163_02214.

[Reaction sequence 31]
1) L-Tyrosine <=> 3-(4-Hydroxyphenyl)pyruvate. L-Tyrosine + 2-Oxoglutarate <=> 3-(4-Hydroxyphenyl)pyruvate + L-Glutamate (R00734, EC 2.6.1.57, 2.6.1.9). Catalysed by histidinol-phosphate aminotransferase: J163_01776, J163_01974, J163_03582; aromatic-amino-acid transaminase: J163_00236.
2) 3-(4-Hydroxyphenyl)pyruvate <=> Homogentisate. 3-(4-Hydroxyphenyl)pyruvate + Oxygen <=> Homogentisate + CO2 (R02521, EC 1.13.11.27). Catalysed by 4-hydroxyphenylpyruvate dioxygenase: J163_00572.
3) Homogentisate <=> 4-Maleylacetoacetate. Homogentisate + Oxygen <=> 4-Maleylacetoacetate (R02519, EC 1.13.11.5). Catalysed by homogentisate 1,2-dioxygenase: J163_00573.
4) 4-Maleylacetoacetate <=> 4-Fumarylacetoacetate (R03181, EC 5.2.1.2). Catalysed by maleylacetoacetate isomerase: J163_03766.
5) 4-Fumarylacetoacetate <=> Acetoacetate + Fumarate. Acetoacetate + Fumarate <=> 4-Fumarylacetoacetate + H2O (R01364, EC 3.7.1.2). Catalysed by fumarylacetoacetate (FAA) hydrolase: J163_03767.

[Reaction sequence 32]
1) L-Histidine <=> Urocanate. L-Histidine <=> Urocanate + Ammonia (R01168, EC 4.3.1.3). Catalysed by histidine ammonia-lyase: J163_01786.
2) Urocanate <=> 4-Imidazolone-5-propanoate. 4-Imidazolone-5-propanoate <=> Urocanate + H2O (R02914, EC 4.2.1.49). Catalysed by urocanate hydratase: J163_01784.
3) 4-Imidazolone-5-propanoate <=> N-Formimino-L-glutamate. 4-Imidazolone-5-propanoate + H2O <=> N-Formimino-L-glutamate (R02288, EC 3.5.2.7). Catalysed by imidazolonepropionase: J163_01787.
4) N-Formimino-L-glutamate <=> N-Formyl-L-glutamate. N-Formimino-L-glutamate + H2O <=> N-Formyl-L-glutamate + Ammonia (R02286, EC 3.5.3.13). Catalysed by formimidoylglutamate deiminase: J163_01788.
5) N-Formyl-L-glutamate <=> L-Glutamate. N-Formyl-L-glutamate + H2O <=> Formate + L-Glutamate (R00525, EC 3.5.1.68). Catalysed by N-formylglutamate deformylase: J163_01785.

[Reaction sequence 33]
1) L-Valine <=> 3-Methyl-2-oxobutanoic acid. Reaction R01214 (J163_01049), as in step 5 of reaction sequence 7.
2) 3-Methyl-2-oxobutanoic acid <=> 2-Dehydropantoate. 5,10-Methylenetetrahydrofolate + 3-Methyl-2-oxobutanoic acid + H2O <=> Tetrahydrofolate + 2-Dehydropantoate (R01226, EC 2.1.2.11). Catalysed by 3-methyl-2-oxobutanoate hydroxymethyltransferase: J163_01930.
3) 2-Dehydropantoate <=> (R)-Pantoate. (R)-Pantoate + NADP+ <=> 2-Dehydropantoate + NADPH + H+ (R02472, EC 1.1.1.169). Catalysed by 2-dehydropantoate 2-reductase: J163_04195.
4) New starting compound: L-Aspartate <=> beta-Alanine. L-Aspartate <=> beta-Alanine + CO2 (R00489, EC 4.1.1.11). Catalysed by aspartate 1-decarboxylase: J163_01932.
5) (R)-Pantoate + beta-Alanine <=> Pantothenate. ATP + (R)-Pantoate + beta-Alanine <=> AMP + Diphosphate + Pantothenate (R02473, EC 6.3.2.1). Catalysed by pantoate--beta-alanine ligase: J163_01931.

[Reaction sequence 34]
1) Pantothenate <=> D-4'-Phosphopantothenate. ATP + Pantothenate <=> ADP + D-4'-Phosphopantothenate (R03018, EC 2.7.1.33). Catalysed by type III pantothenate kinase: J163_04145.
2) D-4'-Phosphopantothenate <=> (R)-4'-Phosphopantothenoyl-L-cysteine. CTP + D-4'-Phosphopantothenate + L-Cysteine <=> CMP + Diphosphate + (R)-4'-Phosphopantothenoyl-L-cysteine (R04231, EC 6.3.2.5). Catalysed by phosphopantothenoylcysteine decarboxylase / phosphopantothenate---cysteine ligase: J163_04065.
3) (R)-4'-Phosphopantothenoyl-L-cysteine <=> Pantetheine 4'-phosphate. (R)-4'-Phosphopantothenoyl-L-cysteine <=> Pantetheine 4'-phosphate + CO2 (R03269, EC 4.1.1.36). Catalysed by phosphopantothenoylcysteine decarboxylase / phosphopantothenate---cysteine ligase: J163_04065.
4) Pantetheine 4'-phosphate <=> Dephospho-CoA. ATP + Pantetheine 4'-phosphate <=> Diphosphate + Dephospho-CoA (R03035, EC 2.7.7.3). Catalysed by pantetheine-phosphate adenylyltransferase: J163_02688.
5) Dephospho-CoA <=> CoA. ATP + Dephospho-CoA <=> ADP + CoA (R00130, EC 2.7.1.24). Catalysed by dephospho-CoA kinase: J163_03408.

[Reaction sequence 35]
1) Pimeloyl-[acyl-carrier protein] <=> 8-Amino-7-oxononanoate. Pimeloyl-[acyl-carrier protein] + L-Alanine <=> 8-Amino-7-oxononanoate + Acyl-carrier protein + CO2 (R10124, EC 2.3.1.47). Catalysed by 8-amino-7-oxononanoate synthase: J163_00505.
2) New starting compound: Pimeloyl-CoA <=> 8-Amino-7-oxononanoate. Pimeloyl-CoA + L-Alanine <=> 8-Amino-7-oxononanoate + CoA + CO2 (R03210, EC 2.3.1.47). Catalysed by 8-amino-7-oxononanoate synthase: J163_00505.
3) 8-Amino-7-oxononanoate <=> 7,8-Diaminononanoate. S-Adenosyl-L-methionine + 8-Amino-7-oxononanoate <=> S-Adenosyl-4-methylthio-2-oxobutanoate + 7,8-Diaminononanoate (R03231, EC 2.6.1.62). Catalysed by adenosylmethionine---8-amino-7-oxononanoate aminotransferase: J163_03229.
4) 7,8-Diaminononanoate <=> Dethiobiotin. ATP + 7,8-Diaminononanoate + CO2 <=> ADP + Orthophosphate + Dethiobiotin (R03182, EC 6.3.3.3). Catalysed by dethiobiotin synthetase: J163_03774.
5) Dethiobiotin <=> Biotin. Dethiobiotin + Sulfur donor + 2 S-Adenosyl-L-methionine + 2 e- + 2 H+ <=> Biotin + 2 L-Methionine + 2 5'-Deoxyadenosine (R01078, EC 2.8.1.6). Catalysed by biotin synthase: J163_00506.

[Reaction sequence 36]
1) D-Galactonate <=> 2-Dehydro-3-deoxy-D-galactonate. D-Galactonate <=> 2-Dehydro-3-deoxy-D-galactonate + H2O (R03033, EC 4.2.1.6). Catalysed by galactonate dehydratase: J163_01907.
2) 2-Dehydro-3-deoxy-D-galactonate <=> 2-Dehydro-3-deoxy-6-phospho-D-galactonate. ATP + 2-Dehydro-3-deoxy-D-galactonate <=> ADP + 2-Dehydro-3-deoxy-6-phospho-D-galactonate (R03387, EC 2.7.1.58). Catalysed by 2-dehydro-3-deoxygalactonokinase: J163_01905.
3) 2-Dehydro-3-deoxy-6-phospho-D-galactonate <=> D-Glyceraldehyde 3-phosphate. 2-Dehydro-3-deoxy-6-phospho-D-galactonate <=> Pyruvate + D-Glyceraldehyde 3-phosphate (R01064, EC 4.1.2.21). Catalysed by 2-dehydro-3-deoxyphosphogalactonate aldolase: J163_01908.
4) D-Glyceraldehyde 3-phosphate <=> 3-Phospho-D-glyceroyl phosphate. Reaction R01061 (J163_03510), as in step 6 of reaction sequence 9.
5) 3-Phospho-D-glyceroyl phosphate <=> 3-Phospho-D-glycerate. Reaction R01512 (J163_03505), as in step 7 of reaction sequence 9.

[Reaction sequence 37]
1) GTP <=> (8S)-3',8-Cyclo-7,8-dihydroguanosine 5'-triphosphate. GTP + S-Adenosyl-L-methionine + Reduced acceptor <=> (8S)-3',8-Cyclo-7,8-dihydroguanosine 5'-triphosphate + 5'-Deoxyadenosine + L-Methionine + Acceptor (R09394, EC 4.1.99.22). Catalysed by GTP 3',8-cyclase: J163_01227.
2) (8S)-3',8-Cyclo-7,8-dihydroguanosine 5'-triphosphate <=> Precursor Z. (8S)-3',8-Cyclo-7,8-dihydroguanosine 5'-triphosphate + H2O <=> Precursor Z + Diphosphate (R11372, EC 4.6.1.17). Catalysed by cyclic pyranopterin monophosphate synthase: J163_01228.
3) Precursor Z <=> Molybdopterin. Precursor Z + 2 Thiocarboxy-[sulfur-carrier protein] <=> Molybdopterin + 2 Sulfur-carrier protein (R09395, EC 2.8.1.12). Catalysed by molybdopterin synthase catalytic subunit: J163_01230.
4) Molybdopterin <=> Adenylated molybdopterin. ATP + Molybdopterin <=> Diphosphate + Adenylated molybdopterin (R09726, EC 2.7.7.75). Catalysed by molybdopterin adenylyltransferase: J163_01064.
5) Adenylated molybdopterin <=> Molybdoenzyme molybdenum cofactor. Adenylated molybdopterin + Molybdate <=> Molybdoenzyme molybdenum cofactor + AMP + H2O (R09735, EC 2.10.1.1). Catalysed by molybdopterin molybdotransferase: J163_02169, J163_02179.

[Reaction sequence 38]
1) L-Methionine <=> S-Adenosyl-L-methionine. Reaction R00177 (J163_00935), as in step 1 of reaction sequence 14.
2) S-Adenosyl-L-methionine <=> S-Adenosyl-L-homocysteine. S-Adenosyl-L-methionine + DNA cytosine <=> S-Adenosyl-L-homocysteine + 5-Methylcytosine in DNA (R04858, EC 2.1.1.37). Catalysed by DNA (cytosine-5)-methyltransferase 1: J163_02360.
3) S-Adenosyl-L-homocysteine <=> L-Homocysteine. S-Adenosyl-L-homocysteine + H2O <=> Adenosine + L-Homocysteine (R00192, EC 3.13.2.1). Catalysed by adenosylhomocysteinase: J163_00926.
4) L-Serine + L-Homocysteine <=> L-Cystathionine. L-Serine + L-Homocysteine <=> L-Cystathionine + H2O (R01290, EC 4.2.1.22). Catalysed by cystathionine beta-synthase: J163_03761.

[Reaction sequence 39]
1) IMP <=> N6-(1,2-Dicarboxyethyl)-AMP. GTP + IMP + L-Aspartate <=> GDP + Orthophosphate + N6-(1,2-Dicarboxyethyl)-AMP (R01135, EC 6.3.4.4). Catalysed by adenylosuccinate synthase: J163_01289.
2) N6-(1,2-Dicarboxyethyl)-AMP <=> AMP. N6-(1,2-Dicarboxyethyl)-AMP <=> Fumarate + AMP (R01083, EC 4.3.2.2). Catalysed by adenylosuccinate lyase: J163_01687.
3) AMP <=> ADP. ATP + AMP <=> 2 ADP (R00127, EC 2.7.4.3). Catalysed by adenylate kinase: J163_03596.
4) ADP <=> ATP. ATP + NDP <=> ADP + Nucleoside triphosphate (R00331, EC 2.7.4.6). Catalysed by nucleoside-diphosphate kinase: J163_02162.

[Reaction sequence 40]
1) D-Ribulose 5-phosphate <=> D-Arabinose 5-phosphate. D-Arabinose 5-phosphate <=> D-Ribulose 5-phosphate (R01530, EC 5.3.1.13). Catalysed by arabinose-5-phosphate isomerase: J163_03127.
2) D-Arabinose 5-phosphate <=> 3-Deoxy-D-manno-octulosonate 8-phosphate. 3-Deoxy-D-manno-octulosonate 8-phosphate + Orthophosphate <=> Phosphoenolpyruvate + D-Arabinose 5-phosphate + H2O (R03254, EC 2.5.1.55). Catalysed by 2-dehydro-3-deoxyphosphooctonate aldolase (KDO 8-P synthase): J163_01859.
3) 3-Deoxy-D-manno-octulosonate 8-phosphate <=> 3-Deoxy-D-manno-octulosonate. 3-Deoxy-D-manno-octulosonate 8-phosphate + H2O <=> 3-Deoxy-D-manno-octulosonate + Orthophosphate (R03350, EC 3.1.3.45). Catalysed by 3-deoxy-D-manno-octulosonate 8-phosphate phosphatase (KDO 8-P phosphatase): J163_03128.
4) 3-Deoxy-D-manno-octulosonate <=> CMP-3-deoxy-D-manno-octulosonate. CTP + 3-Deoxy-D-manno-octulosonate <=> Diphosphate + CMP-3-deoxy-D-manno-octulosonate (R03351, EC 2.7.7.38). Catalysed by 3-deoxy-manno-octulosonate cytidylyltransferase (CMP-KDO synthetase): J163_02237.

[Reaction sequence 41]
1) Sulfate <=> Adenylyl sulfate. ATP + Sulfate <=> Diphosphate + Adenylyl sulfate (R00529, EC 2.7.7.4). Catalysed by bifunctional enzyme CysN/CysC: J163_03487; sulfate adenylyltransferase subunit 2: J163_03488.
2) Adenylyl sulfate <=> 3'-Phosphoadenylyl sulfate. ATP + Adenylyl sulfate <=> ADP + 3'-Phosphoadenylyl sulfate (R00509, EC 2.7.1.25). Catalysed by bifunctional enzyme CysN/CysC: J163_03487.
3) 3'-Phosphoadenylyl sulfate <=> Sulfite. Thioredoxin + 3'-Phosphoadenylyl sulfate <=> Thioredoxin disulfide + Sulfite + Adenosine 3',5'-bisphosphate (R02021, EC 1.8.4.8). Catalysed by phosphoadenosine phosphosulfate reductase: J163_03491.
4) Sulfite <=> Hydrogen sulfide. Hydrogen sulfide + 3 NADP+ + 3 H2O <=> Sulfite + 3 NADPH + 3 H+ (R00858, EC 1.8.1.2). Catalysed by sulfite reductase (NADPH) flavoprotein alpha-component: J163_03108, J163_03489, J163_04163; sulfite reductase (NADPH) hemoprotein beta-component: J163_03490.

[Reaction sequence 42]
1) Glycine + Lipoylprotein <=> [Protein]-S8-aminomethyldihydrolipoyllysine + CO2 (R03425, EC 1.4.4.2). Catalysed by glycine cleavage system P protein (glycine dehydrogenase): J163_01349.
2) [Protein]-S8-aminomethyldihydrolipoyllysine + Tetrahydrofolate <=> Dihydrolipoylprotein + 5,10-Methylenetetrahydrofolate + Ammonia (R04125, EC 2.1.2.10). Catalysed by glycine cleavage system T protein (aminomethyltransferase): J163_03222.
3) Dihydrolipoylprotein <=> Lipoylprotein. Dihydrolipoylprotein + NAD+ <=> Lipoylprotein + NADH + H+ (R03815, EC 1.8.1.4). Catalysed by dihydrolipoyl dehydrogenase: J163_01681, J163_03816.
4) From the substrate of step 2: Glycine + Tetrahydrofolate <=> Ammonia + 5,10-Methylenetetrahydrofolate. Glycine + Tetrahydrofolate + NAD+ <=> 5,10-Methylenetetrahydrofolate + Ammonia + CO2 + NADH + H+ (R01221, EC 1.4.1.27). Catalysed by glycine cleavage system P protein (glycine dehydrogenase): J163_01349; dihydrolipoyl dehydrogenase: J163_01681, J163_03816; glycine cleavage system T protein (aminomethyltransferase): J163_03222; glycine cleavage system H protein: J163_03221.

[Reaction sequence 43]
1) 3-Methyl-2-oxobutanoic acid + Acetyl-CoA <=> alpha-Isopropylmalate. alpha-Isopropylmalate + CoA <=> Acetyl-CoA + 3-Methyl-2-oxobutanoic acid + H2O (R01213, EC 2.3.3.13). Catalysed by 2-isopropylmalate synthase: J163_03615.
2) alpha-Isopropylmalate => (2R,3S)-3-Isopropylmalate. alpha-Isopropylmalate <=> 2-Isopropylmaleate + H2O (R03968, EC 4.2.1.33). Catalysed by 3-isopropylmalate/(R)-2-methylmalate dehydratase large subunit: J163_03618; 3-isopropylmalate/(R)-2-methylmalate dehydratase small subunit: J163_03617. Then: (2R,3S)-3-Isopropylmalate <=> 2-Isopropylmaleate + H2O (R04001, EC 4.2.1.33). Catalysed by 3-isopropylmalate/(R)-2-methylmalate dehydratase large subunit: J163_03618; 3-isopropylmalate/(R)-2-methylmalate dehydratase small subunit: J163_03617.
3) (2R,3S)-3-Isopropylmalate <=> 4-Methyl-2-oxopentanoate. (2R,3S)-3-Isopropylmalate + NAD+ <=> (2S)-2-Isopropyl-3-oxosuccinate + NADH + H+ (R04426, EC 1.1.1.85). Catalysed by 3-isopropylmalate dehydrogenase: J163_03616. Then: 4-Methyl-2-oxopentanoate + CO2 <=> (2S)-2-Isopropyl-3-oxosuccinate (R01652). Non-enzymatic.

[Reaction sequence 44 (genes listed for only part of it)]
1) Acetyl-CoA <=> Malonyl-CoA. ATP + Acetyl-CoA + HCO3- <=> ADP + Orthophosphate + Malonyl-CoA (R00742, EC 6.4.1.2). Catalysed by acetyl-CoA carboxylase, biotin carboxylase subunit: J163_00647; acetyl-CoA carboxylase carboxyl transferase subunit alpha: J163_01547; acetyl-CoA carboxylase carboxyl transferase subunit beta: J163_02878; acetyl-CoA carboxylase biotin carboxyl carrier protein: J163_00649.
2) Malonyl-CoA <=> Malonyl-[acyl-carrier protein]. Malonyl-CoA + Acyl-carrier protein <=> CoA + Malonyl-[acyl-carrier protein] (R01626, EC 2.3.1.39). Catalysed by [acyl-carrier-protein] S-malonyltransferase: J163_00684, J163_01256.
3) From the substrate of step 1: Acetyl-CoA <=> Acetyl-[acyl-carrier protein]. Reaction R01624. No gene is listed for this step.
4) Acetyl-[acyl-carrier protein] + Malonyl-[acyl-carrier protein] <=> Acetoacetyl-[acp]. Reaction R04355 (J163_03782, J163_04213, J163_01259), as in step 1 of reaction sequence 1.
  Alternative to steps 3-4: Acetyl-CoA + Malonyl-[acyl-carrier protein] <=> Acetoacetyl-[acp]. Acetyl-CoA + Malonyl-[acyl-carrier protein] <=> Acetoacetyl-[acp] + CoA + CO2 (R10707, EC 2.3.1.180). Catalysed by 3-oxoacyl-[acyl-carrier-protein] synthase III: J163_01254, J163_02109, J163_02736.

[Reaction sequence 45]
1) D-Glucose 1-phosphate <=> dTDP-glucose. dTTP + D-Glucose 1-phosphate <=> Diphosphate + dTDP-glucose (R02328, EC 2.7.7.24). Catalysed by glucose-1-phosphate thymidylyltransferase: J163_03741.
2) dTDP-glucose <=> dTDP-4-oxo-6-deoxy-D-glucose. dTDP-glucose <=> dTDP-4-oxo-6-deoxy-D-glucose + H2O (R06513, EC 4.2.1.46). Catalysed by dTDP-glucose 4,6-dehydratase: J163_03742.
3) dTDP-4-oxo-6-deoxy-D-glucose <=> dTDP-4-dehydro-beta-L-rhamnose (R06514, EC 5.1.3.13). Catalysed by dTDP-4-dehydrorhamnose 3,5-epimerase: J163_03740.
4) dTDP-4-dehydro-beta-L-rhamnose <=> dTDP-L-rhamnose. dTDP-L-rhamnose + NADP+ <=> dTDP-4-dehydro-beta-L-rhamnose + NADPH + H+ (R02777, EC 1.1.1.133). Catalysed by dTDP-4-dehydrorhamnose reductase: J163_03739.

[Reaction sequence 46]
1) Octanoyl-[acp] <=> [Lipoyl-carrier protein E2]-N6-octanoyl-L-lysine. Octanoyl-[acp] + Lipoyl-carrier protein E2 <=> [Lipoyl-carrier protein E2]-N6-octanoyl-L-lysine + Acyl-carrier protein (R12427, EC 2.3.1.181). Catalysed by lipoyl(octanoyl) transferase: J163_00784.
2) [Lipoyl-carrier protein E2]-N6-octanoyl-L-lysine <=> Enzyme N6-(dihydrolipoyl)lysine. [Lipoyl-carrier protein E2]-N6-octanoyl-L-lysine + [Fe-S] cluster scaffold protein carrying a [4Fe-4S]2+ cluster + 2 S-Adenosyl-L-methionine + 2 Reduced [2Fe-2S] ferredoxin + 8 H+ <=> Enzyme N6-(dihydrolipoyl)lysine + [Fe-S] cluster scaffold protein + 2 Hydrogen sulfide + 4 Fe2+ + 2 L-Methionine + 2 5'-Deoxyadenosine + 2 Oxidized [2Fe-2S] ferredoxin (R12423, EC 2.8.1.8). Catalysed by lipoyl synthase: J163_00785.
3) From the substrate of step 1: Octanoyl-[acp] <=> [Glycine cleavage system H]-N6-octanoyl-L-lysine. Octanoyl-[acp] + Glycine cleavage system H <=> [Glycine cleavage system H]-N6-octanoyl-L-lysine + Acyl-carrier protein (R12428, EC 2.3.1.181). Catalysed by lipoyl(octanoyl) transferase: J163_00784.
4) [Glycine cleavage system H]-N6-octanoyl-L-lysine <=> Dihydrolipoylprotein. [Glycine cleavage system H]-N6-octanoyl-L-lysine + [Fe-S] cluster scaffold protein carrying a [4Fe-4S]2+ cluster + 2 S-Adenosyl-L-methionine + 2 Reduced [2Fe-2S] ferredoxin + 8 H+ <=> Dihydrolipoylprotein + [Fe-S] cluster scaffold protein + 2 Hydrogen sulfide + 4 Fe2+ + 2 L-Methionine + 2 5'-Deoxyadenosine + 2 Oxidized [2Fe-2S] ferredoxin (R12424, EC 2.8.1.8). Catalysed by lipoyl synthase: J163_00785.

[Reaction sequence 47]
1) Hydroxyproline <=> cis-4-Hydroxy-D-proline (R03296, EC 5.1.1.8). Catalysed by 4-hydroxyproline epimerase: J163_02715.
2) cis-4-Hydroxy-D-proline <=> 1-Pyrroline-4-hydroxy-2-carboxylate. cis-4-Hydroxy-D-proline + Acceptor <=> 1-Pyrroline-4-hydroxy-2-carboxylate + Reduced acceptor (R11428, EC 1.5.99.-). Catalysed by D-hydroxyproline dehydrogenase subunit beta: J163_02714; D-hydroxyproline dehydrogenase subunit alpha: J163_02712; D-hydroxyproline dehydrogenase subunit gamma: J163_02713.
3) 1-Pyrroline-4-hydroxy-2-carboxylate <=> 2,5-Dioxopentanoate. 1-Pyrroline-4-hydroxy-2-carboxylate + H2O <=> 2,5-Dioxopentanoate + Ammonia (R02280, EC 3.5.4.22). Catalysed by 1-pyrroline-4-hydroxy-2-carboxylate deaminase: J163_02711.
4) 2,5-Dioxopentanoate <=> 2-Oxoglutarate. 2,5-Dioxopentanoate + NADP+ + H2O <=> 2-Oxoglutarate + NADPH + H+ (R00264, EC 1.2.1.26, 1.2.1.3). Catalysed by aldehyde dehydrogenase (NAD+): J163_01005, J163_04370; 2,5-dioxopentanoate dehydrogenase: J163_02710.

[Reaction sequence 48]
1) 1,6-Anhydro-N-acetyl-beta-muramate <=> N-Acetylmuramic acid 6-phosphate. ATP + 1,6-Anhydro-N-acetyl-beta-muramate + H2O <=> ADP + N-Acetylmuramic acid 6-phosphate (R12755, EC 2.7.1.170). Catalysed by anhydro-N-acetylmuramic acid kinase: J163_04050.
2) N-Acetylmuramic acid 6-phosphate <=> N-Acetylmuramate. N-Acetylmuramic acid 6-phosphate + H2O <=> N-Acetylmuramate + Orthophosphate (R11785, EC 3.1.3.105). Catalysed by N-acetyl-D-muramate 6-phosphate phosphatase: J163_02532.
3) N-Acetylmuramate <=> N-Acetylmuramic acid alpha-1-phosphate. N-Acetylmuramate + ATP <=> N-Acetylmuramic acid alpha-1-phosphate + ADP (R11024, EC 2.7.1.221). Catalysed by N-acetylmuramate 1-kinase: J163_03114.
4) N-Acetylmuramic acid alpha-1-phosphate <=> UDP-N-acetylmuramate. N-Acetylmuramic acid alpha-1-phosphate + UTP <=> UDP-N-acetylmuramate + Diphosphate (R11025, EC 2.7.7.99). Catalysed by N-acetyl-alpha-D-muramate 1-phosphate uridylyltransferase: J163_03115.

Name of this pathway: Metabolic pathways - Xanthomonas citri pv. citri MN11
KEGG pathway xcr01100
